Porphyrin and chlorophyll metabolism in Escherichia coli O150:H5 (strain SE15)
Subsystem of Path2Models BMID000000142233, a genome-scale metabolic model of Escherichia coli O150:H5 (strain SE15). It holds 35 reactions and 41 genes.
The model assigns no subsystems; reactions are grouped by the KEGG pathway of their KEGG reaction, so a group may be only a fragment of its pathway. Arrows are two-way because the pipeline did not curate directions.

1. Bilirubin beta-diglucuronide glucuronosohydrolase, EC 1.-.-.-, 3.2.1.31
   bis(beta-glucosyluronate)bilirubin + 2 H2O + 3 AH2 <=> 2 D-glucopyranuronate + 3 an oxidized electron acceptor + D-Urobilinogen  (intracellular)
   Genes: ECSF_1478
   KEGG R04979

2. protoheme IX farnesyltransferase, EC 2.5.1.-
   H2O + heme b + Farnesyl diphosphate <=> diphosphate(3-) + ferroheme o  (intracellular)
   Genes: ECSF_0388
   KEGG R07411

3. L-glutamate:tRNA(Glu) ligase (AMP-forming), EC 6.1.1.17, 6.1.1.24
   ATP + L-glutamate + tRNA(Glu) <=> diphosphate(3-) + AMP + L-glutamyl-tRNA(Glu)  (intracellular)
   Genes: ECSF_2266 or MetaCyc_GIA0_2308_MONOMER
   KEGG R05578

4. L-glutamate-semialdehyde: NADP+ oxidoreductase(L-glutamyl-tRNA(Glu)-forming), EC 1.2.1.70
   H(+) + NADPH + L-glutamyl-tRNA(Glu) <=> (S)-4-amino-5-oxopentanoic acid zwitterion + NADP(+) + tRNA(Glu)  (intracellular)
   Genes: ECSF_1186 or MetaCyc_GIA0_1212_MONOMER
   KEGG R04109

5. (S)-4-Amino-5-oxopentanoate 4,5-aminomutase, EC 5.4.3.8
   5-aminolevulinate <=> (S)-4-amino-5-oxopentanoic acid zwitterion  (intracellular)
   Genes: ECSF_0171 or MetaCyc_GIA0_171_MONOMER
   KEGG R02272

6. R05222, EC 2.7.7.62
   H(+) + GTP + adenosylcobinamide phosphate(1-) <=> diphosphate(3-) + adenosylcobinamide-GDP  (intracellular)
   Genes: ECSF_1851 or MetaCyc_GIA0_1889_MONOMER
   KEGG R05222

7. R05223, EC 2.7.8.26
   H(+) + GMP(3-) + adenosylcobalamin <=> adenosylcobinamide-GDP + alpha-ribazole  (intracellular)
   Genes: ECSF_1850 or MetaCyc_GIA0_1888_MONOMER
   KEGG R05223

8. R04594, EC 3.1.3.73
   alpha-ribazole + phosphate <=> alpha-ribazole 5'-phosphate(2-) + H2O  (intracellular)
   Genes: ECSF_0578 or MetaCyc_GIA0_587_MONOMER
   KEGG R04594

9. Nicotinate-nucleotide:dimethylbenzimidazole phospho-D-ribosyltransferase, EC 2.4.2.21
   H(+) + alpha-ribazole 5'-phosphate(2-) + nicotinate <=> 5,6-dimethylbenzimidazole + nicotinate beta-D-ribonucleotide  (intracellular)
   Genes: ECSF_1849 or MetaCyc_GIA0_1887_MONOMER
   KEGG R04148

10. protoheme ferro-lyase (protoporphyrin-forming), EC 4.99.1.1
   2 H(+) + heme b <=> Fe(2+) + Protoporphyrin  (intracellular)
   Genes: ECSF_0435 or MetaCyc_GIA0_443_MONOMER
   KEGG R00310

11. Fe(II):oxygen oxidoreductase, EC 1.16.3.1
   4 H(+) + 4 Fe(2+) + dioxygen <=> 4 Fe(3+) + 2 H2O  (intracellular)
   Genes: ECSF_1760
   KEGG R00078

12. S-Adenosyl-L-methionine:uroporphyrin-III C-methyltransferase, EC 4.99.1.4
   H(+) + 2 H(+) + siroheme <=> Fe(2+) + sirohydrochlorin  (intracellular)
   Genes: ECSF_3195 or MetaCyc_GIA0_3265_MONOMER
   KEGG R02864

13. S-Adenosyl-L-methionine:uroporphyrin-III C-methyltransferase, EC 1.3.1.76, 2.1.1.107
   H(+) + NADH(2-) + sirohydrochlorin <=> NAD(+) + dihydrosirohydrochlorin  (intracellular)
   Genes: ECSF_3195
   KEGG R03947

14. S-adenosyl-L-methionine:uroporphyrin-III C-methyltransferase, EC 2.1.1.107
   H(+) + 2 S-adenosyl-L-homocysteine + dihydrosirohydrochlorin <=> 2 S-adenosyl-L-methionine + uroporphyrinogen III(8-)  (intracellular)
   Genes: ECSF_3195 or ECSF_3641
   KEGG R03194

15. coproporphyrinogen-III:S-adenosyl-L-methionine oxidoreductase(decarboxylating), EC 1.3.99.22
   2 CO(2) + 2 5'-deoxyadenosine + protoporphyrinogen(2-) + 2 L-methionine zwitterion <=> 2 S-adenosyl-L-methionine + coproporphyrinogen III(4-)  (intracellular)
   Genes: ECSF_2754 or ECSF_3330 or ECSF_3720 or ECSF_2297 or MetaCyc_GIA0_2343_MONOMER or MetaCyc_GIA0_3805_MONOMER
   KEGG R06895

16. S-adenosyl-L-methionine:precorrin-4 C11 methyltransferase, EC 2.1.1.133
   H(+) + precorrin-5(8-) + S-adenosyl-L-homocysteine <=> precorrin-4(8-) + S-adenosyl-L-methionine  (intracellular)
   KEGG R05181

17. Coproporphyrinogen:oxygen oxidoreductase(decarboxylating), EC 1.3.3.3
   2 H(+) + dioxygen + coproporphyrinogen III(4-) <=> 2 CO(2) + 2 H2O + protoporphyrinogen(2-)  (intracellular)
   Genes: ECSF_2297 or ECSF_2754 or ECSF_3330 or ECSF_3720 or MetaCyc_GIA0_2343_MONOMER or MetaCyc_GIA0_3400_MONOMER or MetaCyc_GIA0_3805_MONOMER
   KEGG R03220

18. Uroporphyrinogen-III carboxy-lyase, EC 4.1.1.37
   4 H(+) + uroporphyrinogen III(8-) <=> 4 CO(2) + coproporphyrinogen III(4-)  (intracellular)
   Genes: ECSF_3851 or MetaCyc_GIA0_3945_MONOMER
   KEGG R03197

19. Uroporphyrinogen I carboxy-lyase, EC 4.1.1.37
   4 H(+) + uroporphyrinogen I <=> 4 CO(2) + coproporphyrinogen I  (intracellular)
   Genes: ECSF_3851 or MetaCyc_GIA0_3945_MONOMER
   KEGG R04972

20. protoporphyrinogen IX:menaquinone oxidoreductase, EC 1.3.5.3
   Protoporphyrin + 3 Menaquinol <=> protoporphyrinogen(2-) + 3 Menaquinone  (intracellular)
   Genes: ECSF_3707
   KEGG R09489

21. protoporphyrinogen-IX:oxygen oxidoreductase, EC 1.3.3.4
   3 hydrogen peroxide + Protoporphyrin <=> protoporphyrinogen(2-) + 3 dioxygen  (intracellular)
   Genes: ECSF_3707 or MetaCyc_GIA0_3788_MONOMER
   KEGG R03222

22. Hydroxymethylbilane hydro-lyase(cyclizing), EC 4.2.1.75
   H2O + uroporphyrinogen III(8-) <=> preuroporphyrinogen(8-)  (intracellular)
   Genes: ECSF_3642
   KEGG R03165

23. porphobilinogen:(4-[2-carboxyethyl]-3-[carboxymethyl]pyrrol-2-yl)methyltransferase (hydrolysing), EC 2.5.1.61, 4.2.1.24, 4.3.1.8
   H2O + 4 porphobilinogen(1-) <=> 4 NH4(+) + preuroporphyrinogen(8-)  (intracellular)
   Genes: ECSF_3643
   KEGG R00084

24. NADH:cob(III)alamine oxidoreductase, EC 1.16.1.3
   H(+) + 2 H2O + NAD(+) + 2 cob(II)alamin <=> 2 H(+) + NADH(2-) + 2 hydroxocobalamin  (intracellular)
   Genes: ECSF_3701
   KEGG R00097

25. 5-aminolevulinate hydro-lyase (adding 5-aminolevulinate and cyclizing; porphobilinogen-forming), EC 4.2.1.24
   H(+) + 2 H2O + porphobilinogen(1-) <=> 2 5-aminolevulinate  (intracellular)
   Genes: ECSF_0333 or MetaCyc_GIA0_341_MONOMER
   KEGG R00036

26. ATP:cob(I)yrinic acid-a,c-diamide Cobeta-adenosyltransferase, EC 2.5.1.17
   H(+) + ATP + Cob(I)yrinate a,c diamide <=> adenosylcob(III)yrinate a,c-diamide + triphosphate(4-)  (intracellular)
   Genes: ECSF_1250
   KEGG R05220

27. R05225, EC 6.3.5.10
   4 H(+) + 4 ADP + adenosylcobyrate + 4 L-glutamate + 4 phosphate <=> adenosylcob(III)yrinate a,c-diamide + 4 H2O + 4 ATP + 4 L-glutamine zwitterion  (intracellular)
   KEGG R05225

28. R05224, EC 6.3.5.9
   2 H2O + 2 ATP + 2 L-glutamine zwitterion + hydrogenobyrinate <=> 2 H(+) + 2 ADP + 2 L-glutamate + 2 phosphate + hydrogenobyrinate a,c-diamide  (intracellular)
   KEGG R05224

29. hydrogenobyrinic-acid-a,c-diamide:cobalt cobalt-ligase (ADP-forming), EC 6.6.1.2
   H2O + ATP + Co(2+) + hydrogenobyrinate a,c-diamide <=> 3 H(+) + ADP + phosphate + cob(II)yrinic acid a,c diamide(4-)  (intracellular)
   KEGG R05227

30. ATP:cobinamide Cobeta-adenosyltransferase, EC 2.5.1.17
   H(+) + cob(I)inamide + ATP <=> triphosphate(4-) + adenosylcobinamide  (intracellular)
   Genes: ECSF_1250
   KEGG R07268

31. R05221, EC 2.7.1.156
   H(+) + ADP + adenosylcobinamide phosphate(1-) <=> ATP + adenosylcobinamide  (intracellular)
   Genes: ECSF_1851 or MetaCyc_GIA0_1889_MONOMER
   KEGG R05221

32. R06558, EC 2.7.1.156
   H(+) + GTP + adenosylcobinamide <=> H(+) + GDP(2-) + adenosylcobinamide phosphate(1-)  (intracellular)
   Genes: ECSF_1851
   KEGG R06558

33. adenosylcobyric acid:(R)-1-aminopropan-2-yl phosphate ligase, EC 6.3.1.10
   H(+) + ADP + adenosylcobinamide phosphate(1-) + phosphate <=> (R)-1-ammoniopropan-2-yl phosphate(1-) + ATP + adenosylcobyrate  (intracellular)
   KEGG R06529

34. ATP:cob(I)alamin Co-beta-adenosyltransferase, EC 2.5.1.17
   H(+) + ATP + cob(I)alamin <=> triphosphate(4-) + adenosylcobalamin  (intracellular)
   Genes: ECSF_2311 or MetaCyc_GIA0_2357_MONOMER
   KEGG R01492

35. Precorrin 8X 11,12-methylmutase, EC 5.4.1.2
   H(+) + precorrin-8X(7-) <=> hydrogenobyrinate  (intracellular)
   KEGG R05177

Genes: ECSF_2754, ECSF_3330, ECSF_3720, ECSF_2297, MetaCyc_GIA0_2343_MONOMER, MetaCyc_GIA0_3805_MONOMER, ECSF_3701, MetaCyc_GIA0_3400_MONOMER, ECSF_1478, ECSF_0388, ECSF_0435, MetaCyc_GIA0_443_MONOMER, ECSF_1760, ECSF_3851, MetaCyc_GIA0_3945_MONOMER, ECSF_3642, ECSF_3195, ECSF_3641, ECSF_3643, ECSF_0333, MetaCyc_GIA0_341_MONOMER, ECSF_0171, MetaCyc_GIA0_171_MONOMER, ECSF_1186, MetaCyc_GIA0_1212_MONOMER, ECSF_2266, MetaCyc_GIA0_2308_MONOMER, MetaCyc_GIA0_3265_MONOMER, ECSF_1250, ECSF_1851, MetaCyc_GIA0_1889_MONOMER, ECSF_2311, MetaCyc_GIA0_2357_MONOMER, ECSF_1850, MetaCyc_GIA0_1888_MONOMER, ECSF_0578, MetaCyc_GIA0_587_MONOMER, ECSF_1849, MetaCyc_GIA0_1887_MONOMER, ECSF_3707, MetaCyc_GIA0_3788_MONOMER